Methionine metabolism in Acinetobacter baumannii strain 470.2929
Subsystem of iCN718 strain model 470.2929, a genome-scale metabolic model of Acinetobacter baumannii strain 470.2929. It holds 11 reactions and 11 genes.

1. Cystathionine b-lyase (CYSTL), EC 4.4.1.8
   L-Cystathionine + H2O -> L-Homocysteine + Ammonium + Pyruvate  (cytosol)
   Genes: ABAYE0405

2. Methionine synthase (METS), EC 2.1.1.13
   5-Methyltetrahydrofolate + L-Homocysteine <-> H+ + L-Methionine + 5,6,7,8-Tetrahydrofolate  (cytosol)
   Genes: ABAYE2822

3. Methionyl-tRNA synthetase (METTRS), EC 6.1.1.10
   ATP C10H12N5O13P3 + L-Methionine + TRNA(Met) -> AMP C10H12N5O7P + L-Methionyl-tRNA (Met) + Diphosphate  (cytosol)
   Genes: metG

4. Methionyl-tRNA formyltransferase (FMETTRS), EC 2.1.2.9
   10-Formyltetrahydrofolate + L-Methionyl-tRNA (Met) -> N-Formylmethionyl-tRNA + H+ + 5,6,7,8-Tetrahydrofolate  (cytosol)
   Genes: ABAYE0022

5. Methionine adenosyltransferase (METAT), EC 2.5.1.6
   ATP C10H12N5O13P3 + H2O + L-Methionine -> S-Adenosyl-L-methionine + Phosphate + Diphosphate  (cytosol)
   Genes: ABAYE2118

6. MS_1
   H+ + L-Homocysteine + 5 Methyltetrahydropteroyltri L glutamate C25H36N8O12 <-> Tetrahydropteroyltri L glutamate C24H34N8O12 + L-Methionine  (cytosol)
   Genes: glyA

7. O succinylhomoserine lyase  H2S (SHSL2), EC 2.5.1.-, 2.5.1.48
   Hydrogen sulfide + O-Succinyl-L-homoserine <-> L-Homocysteine + Succinate  (cytosol)
   Genes: ABAYE1970

8. O-aceytlhomoserine thiol lyase (AHSERL2_1)
   O Acetyl L homoserine C6H11NO4 + Hydrogen sulfide <-> Acetate + L-Homocysteine  (cytosol)
   Genes: ABAYE0264

9. HCYSS2
   O Acetyl L homoserine C6H11NO4 + Reduced thioredoxin + Thiosulfate <-> Acetate + H+ + L-Homocysteine + Sulfite + Oxidized thioredoxin  (cytosol)
   Genes: ABAYE0264

10. S-adenosylhomocysteine nucleosidase (AHCYSNS), EC 3.2.2.9
   S-Adenosyl-L-homocysteine + H2O <-> Adenine + S-Ribosyl-L-homocysteine  (cytosol)
   Genes: ABAYE3028 or ABAYE3846

11. Homoserine O trans acetylase (HSERTA), EC 2.3.1.31
   Acetyl-CoA + L-Homoserine <-> O Acetyl L homoserine C6H11NO4 + Coenzyme A  (cytosol)
   Genes: ABAYE3293

Genes: ABAYE0405, ABAYE2822, metG, ABAYE0022, ABAYE2118, ABAYE3028, ABAYE3846, ABAYE3293, ABAYE1970, ABAYE0264, glyA